De Novo Triacylglycerol Biosynthesis TG(16:0/22:1(13Z)/20:2(11Z,14Z)) (SMP0032821, PW033721)

Organism: Homo sapiens
Category: Metabolite Pathway / Metabolic

Summary:
A triglyceride (TG, triacylglycerol, TAG, or triacylglyceride) is an ester derived from glycerol and three fatty acids. Triglycerides are the main constituents of body fat in humans and other animals, as well as vegetable fat. They are also present in the blood to enable the bidirectional transference of adipose fat and blood glucose from the liver, and are a major component of human skin oils. (Wikipedia) De novo biosynthesis of triglycerides is also known as the phosphatidic acid pathway, and it is mainly associated with the liver and adipose tissue. All membrane-localized enzymes are coloured dark green in the image. First, dihydroxyacetone phosphate (or glycerone phosphate) from glycolysis is used by the cytosolic enzyme glycerol-3-phosphate dehydrogenase [NAD(+)] to synthesize sn-glycerol 3-phosphate. Second, the mitochondrial outer membrane enzyme glycerol-3-phosphate acyltransferase esterifies an acyl-group to the sn-1 position of sn-glycerol 3-phosphate to form 1-acyl-sn-glycerol 3-phosphate (lysophosphatidic acid or LPA). The next three steps are localized to the endoplasmic reticulum membrane. The enzyme 1-acyl-sn-glycerol-3-phosphate acyltransferase converts LPA into phosphatidic acid (1,2-diacyl-sn-glycerol 3-phosphate) by esterifying an acyl-group to the sn-2 position of the glycerol backbone. Next, magnesium-dependent phosphatidate phosphatase catalyzes the conversion of phosphatidic acid into diacylglycerol. Last, the enzyme diacylglycerol O-acyltransferase synthesizes triacylglycerol from diacylglycerol and a fatty acyl-CoA.

Proteins:
Glycerol-3-phosphate acyltransferase 1, mitochondrial (GPAM, Q9HCL2); Glycerol-3-phosphate dehydrogenase [NAD(+)], cytoplasmic (GPD1, P21695); 1-acyl-sn-glycerol-3-phosphate acyltransferase alpha (AGPAT1, Q99943); Diacylglycerol O-acyltransferase 1 (DGAT1, O75907); Phosphatidate phosphatase LPIN1 (LPIN1, Q14693)

Metabolites:
Coenzyme A; DG(16:0/22:1(13Z)/0:0); Dihydroxyacetone phosphate; Eicosadienoyl-CoA; Erucoyl-CoA; Glycerol 3-phosphate; Hydrogen Ion; LPA(16:0/0:0); NAD; NADH; PA(16:0/22:1(13Z)); Palmityl-CoA; Phosphate; TG(16:0/22:1(13Z)/20:2(11Z,14Z)); Water

Reactions:
1. NADH + Dihydroxyacetone phosphate + Hydrogen Ion => NAD + Glycerol 3-phosphate; enzyme: Glycerol-3-phosphate dehydrogenase [NAD(+)], cytoplasmic (GPD1)
2. Palmityl-CoA + Glycerol 3-phosphate => Coenzyme A + LPA(16:0/0:0); enzyme: Glycerol-3-phosphate acyltransferase 1, mitochondrial (GPAM)
3. LPA(16:0/0:0) + Erucoyl-CoA => Coenzyme A + PA(16:0/22:1(13Z)); enzyme: 1-acyl-sn-glycerol-3-phosphate acyltransferase alpha (AGPAT1)
4. Water + PA(16:0/22:1(13Z)) => DG(16:0/22:1(13Z)/0:0) + Phosphate; enzyme: Phosphatidate phosphatase LPIN1 (LPIN1)
5. DG(16:0/22:1(13Z)/0:0) + Eicosadienoyl-CoA => Coenzyme A + TG(16:0/22:1(13Z)/20:2(11Z,14Z)); enzyme: Diacylglycerol O-acyltransferase 1 (DGAT1)

Linked pathways:
Glycolysis via Dihydroxyacetone phosphate

References:
PMID 18238778, PMID 21873652, PMID 16214399, PMID 8944226, PMID 24549054, PMID 7772607, PMID 14702039, PMID 17974005